metaCyc (sthiele/pyasp): (4S)-carveol and (4S)-dihydrocarveol degradation
Organism: an organism or community that the file does not name
13 reactions.
The model file names no subsystems; reactions are grouped by the subsystem or pathway that their identifiers have in BiGG, VMH, KEGG or MetaCyc, so a group may be only a fragment of its pathway.

- (+)-trans-carveol: C10H16O + NAD+: C21H26N7O14P2 ⇌ (+)-(S)-carvone: C10H14O + NADH: C21H27N7O14P2 + H+: H in the CCO-CYTOSOL. (+)-trans-carveol: NAD+ oxidoreductase, no gene assigned.
- (4S,6S)-cis-carveol: C10H16O ⇌ 2 H+: H + (+)-(S)-carvone: C10H14O in the CCO-CYTOSOL. (4S,6S)-cis-carveol dehydrogenase, no gene assigned.
- (+)-(S)-carvone: C10H14O + a reduced electron acceptor: H2an oxidized electron acceptor ⇌ (1R,4S)-iso-dihydrocarvone: C10H16O + an oxidized electron acceptor: in the CCO-CYTOSOL. (+)-dihydrocarvone:acceptor 1,6-oxidoreductase, no gene assigned.
- (1R,4S)-iso-dihydrocarvone: C10H16O ⇌ (-)-dihydrocarvone: C10H16O in the CCO-CYTOSOL. rxn04247, no gene assigned.
- (+)-dihydrocarveol: C10H18O + NAD+: C21H26N7O14P2 ⇌ (-)-dihydrocarvone: C10H16O + NADH: C21H27N7O14P2 + H+: H in the CCO-CYTOSOL. rxn04249, no gene assigned.
- (1S,2R,4S)-neo-dihydrocarveol: C10H18O + NAD+: C21H26N7O14P2 ⇌ (-)-dihydrocarvone: C10H16O + NADH: C21H27N7O14P2 + H+: H in the CCO-CYTOSOL. rxn04251, no gene assigned.
- (-)-dihydrocarvone: C10H16O + oxygen: O2 + NADPH: C21H26N7O17P3 + H+: H ⇌ (3S,6S)-6-isopropenyl-3-methyloxepan-2-one: C10H16O2 + H2O: H2O + NADP+: C21H25N7O17P3 in the CCO-CYTOSOL. rxn04255, no gene assigned.
- (3S,6S)-6-isopropenyl-3-methyloxepan-2-one: C10H16O2 + H2O: H2O ⇌ (5S)-6-hydroxy-5-isopropenyl-2-methylhexanoate: C10H18O3 in the CCO-CYTOSOL. RXN-9432, no gene assigned.
- (1R,4S)-iso-dihydrocarvone: C10H16O + NADPH: C21H26N7O17P3 + H+: H + oxygen: O2 ⇌ (4S,7R)-4-isopropenyl-7-methyloxepan-2-one: C10H16O2 + NADP+: C21H25N7O17P3 + H2O: H2O in the CCO-CYTOSOL. rxn04253, no gene assigned.
- (4S,7R)-4-isopropenyl-7-methyloxepan-2-one: C10H16O2 + H2O: H2O ⇌ H+: H + (3S,6R)-6-hydroxy-3-isopropenyl-heptanoate: C10H17O3 in the CCO-CYTOSOL. RXN-9421, no gene assigned.
- (3S,6R)-6-hydroxy-3-isopropenyl-heptanoate: C10H17O3 + NAD+: C21H26N7O14P2 ⇌ H+: H + (3S)-3-isopropenyl-6-oxoheptanoate: C10H15O3 + NADH: C21H27N7O14P2 in the CCO-CYTOSOL. RXN-9422, no gene assigned.
- (1R,2S,4S)- neoiso-dihydrocarveol: C10H18O + NAD+: C21H26N7O14P2 ⇌ (1R,4S)-iso-dihydrocarvone: C10H16O + NADH: C21H27N7O14P2 + H+: H in the CCO-CYTOSOL. rxn04245, no gene assigned.
- (1R,2R,4S)-iso-dihydrocarveol: C10H18O + NAD+: C21H26N7O14P2 ⇌ (1R,4S)-iso-dihydrocarvone: C10H16O + NADH: C21H27N7O14P2 + H+: H in the CCO-CYTOSOL. rxn04243, no gene assigned.